SRR9275420.asm1 (Gibbons-Lab/2021_microbiome_course_data): Tyrosine, Tryptophan, and Phenylalanine Metabolism
Organism: an organism or community that the file does not name
20 reactions and 22 genes.
The model file names no subsystems; reactions are grouped by the subsystem or pathway that their identifiers have in BiGG, VMH, KEGG or MetaCyc, so a group may be only a fragment of its pathway.

1. 3-deoxy-D-arabino-heptulosonate 7-phosphate synthetase, EC 2.5.1.54
   D-Erythrose 4-phosphate + H2O + Phosphoenolpyruvate => 2-Dehydro-3-deoxy-D-arabino-heptonate 7-phosphate + Phosphate  (cytosol)
   Genes: k141_31_21 or k141_31_22

2. 3-dehydroquinate synthase, EC 4.2.3.4
   2-Dehydro-3-deoxy-D-arabino-heptonate 7-phosphate => 3-Dehydroquinate + Phosphate  (cytosol)
   Genes: k141_32_114

3. 3-dehydroquinate dehydratase, irreversible, EC 4.2.1.10
   3-Dehydroquinate => 3-Dehydroshikimate + H2O  (cytosol)
   Genes: k141_18_76 or k141_32_114 or k141_32_115

4. Shikimate dehydrogenase, EC 1.1.1.25, 1.1.1.282
   3-Dehydroshikimate + H+ + NADPH <=> NADP+ + Shikimate  (cytosol)
   Genes: k141_32_114 or k141_32_268

5. Shikimate kinase, EC 2.7.1.71
   ATP + Shikimate => ADP + H+ + Shikimate 5-phosphate  (cytosol)
   Genes: k141_32_114

6. 3-phosphoshikimate 1-carboxyvinyltransferase, EC 2.5.1.19
   Phosphoenolpyruvate + Shikimate 5-phosphate <=> 5-O-(1-Carboxyvinyl)-3-phosphoshikimate + Phosphate  (cytosol)
   Genes: k141_21_158 or k141_32_114 or k141_32_93

7. Chorismate synthase, EC 4.2.3.5
   5-O-(1-Carboxyvinyl)-3-phosphoshikimate => Chorismate + Phosphate  (cytosol)
   Genes: k141_32_113

8. Anthranilate synthase, EC 4.1.3.27
   Chorismate + L-Glutamine => Anthranilate + L-Glutamate + H+ + Pyruvate  (cytosol)
   Genes: k141_32_202 or k141_8_47 or (k141_21_111 and k141_32_202) or (k141_32_202 and k141_8_47)

9. Anthranilate phosphoribosyltransferase, EC 2.4.2.18
   Anthranilate + 5-Phospho-alpha-D-ribose 1-diphosphate => Diphosphate + N-(5-Phospho-D-ribosyl)anthranilate  (cytosol)
   Genes: k141_21_111 or k141_32_202 or k141_8_47

10. Phosphoribosylanthranilate isomerase (irreversible), EC 5.3.1.24
   N-(5-Phospho-D-ribosyl)anthranilate => 1-(2-Carboxyphenylamino)-1-deoxy-D-ribulose 5-phosphate  (cytosol)
   Genes: k141_21_223

11. Indole-3-glycerol-phosphate synthase, EC 4.1.1.48
   1-(2-Carboxyphenylamino)-1-deoxy-D-ribulose 5-phosphate + H+ => C'-(3-Indolyl)-glycerol 3-phosphate + CO2 + H2O  (cytosol)
   Genes: k141_32_203 or k141_8_47

12. Tryptophan synthase (indoleglycerol phosphate), EC 4.2.1.20
   C'-(3-Indolyl)-glycerol 3-phosphate + L-Serine => Glyceraldehyde 3-phosphate + H2O + L-Tryptophan  (cytosol)
   Genes: k141_32_203 or k141_32_204 or (k141_32_203 and k141_32_204)

13. Tryptophan synthase (indoleglycerol phosphate), EC 4.1.2.8, 4.2.1.20
   C'-(3-Indolyl)-glycerol 3-phosphate => Glyceraldehyde 3-phosphate + Indole  (cytosol)
   Genes: k141_32_203 or k141_32_204 or (k141_32_203 and k141_32_204)

14. Tryptophan synthase (indole), EC 4.2.1.122, 4.2.1.20
   Indole + L-Serine => H2O + L-Tryptophan  (cytosol)
   Genes: k141_32_203 or (k141_32_203 and k141_32_204)

15. Phenylalanine transaminase, EC 2.6.1.1, 2.6.1.5, 2.6.1.57, 2.6.1.9
   2-Oxoglutarate + L-Phenylalanine <=> L-Glutamate + Phenylpyruvate  (cytosol)
   Genes: k141_21_227 or k141_25_42 or k141_25_91 or k141_29_34 or k141_32_261

16. Tyrosine transaminase, EC 2.6.1.1, 2.6.1.5, 2.6.1.57, 2.6.1.9
   2-Oxoglutarate + L-Tyrosine <=> 3-(4-Hydroxyphenyl)pyruvate + L-Glutamate  (cytosol)
   Genes: k141_21_227 or k141_25_42 or k141_25_91 or k141_29_34 or k141_32_261

17. Tyrosine transaminase  irreversible, EC 2.6.1.1, 2.6.1.5, 2.6.1.57, 2.6.1.9
   3-(4-Hydroxyphenyl)pyruvate + L-Glutamate => 2-Oxoglutarate + L-Tyrosine  (cytosol)
   Genes: k141_25_91

18. Chorismate mutase, EC 5.4.99.5
   Chorismate => Prephenate  (cytosol)
   Genes: k141_18_63

19. Prephenate dehydrogenase, EC 1.3.1.12
   NAD+ + Prephenate => 3-(4-Hydroxyphenyl)pyruvate + CO2 + NADH  (cytosol)
   Genes: k141_18_63 or k141_21_158

20. Prephenate dehydratase, EC 4.2.1.51, 4.2.1.91
   H+ + Prephenate => CO2 + H2O + Phenylpyruvate  (cytosol)
   Genes: k141_21_159